AGORA2 Escherichia coli KTE2, a genome-scale metabolic model of Escherichia coli KTE2: subsystems with one or two reactions

Zeatin biosynthesis
- ATP + Dimethylallyl diphosphate + H+ ⇌ Isopentenyladenosine-5-triphosphate + Diphosphate in the cytosol. 2-Isopentenyl-diphosphate:ATP delta2-isopentenyltransferase, encoded by WCA_RS00440 or WP_000764731.1.
- ADP + Dimethylallyl diphosphate + H+ ⇌ Isopnetenyladenosine-5-diphosphate + Diphosphate in the cytosol. 2-Isopentenyl-diphosphate:ADP delta2-isopentenyltransferase, encoded by WCA_RS00440 or WP_000764731.1.

Toluene degradation
- (Hydroxymethylphenyl)succinyl-CoA + NAD+ ⇌ Benzoylsuccinyl-CoA + H+ + NADH in the cytosol. (3S)-3-Hydroxyacyl-CoA:NAD+ oxidoreductase, encoded by WCA_RS04860 or WCA_RS20740.
- 4-Methylmuconolactone ⇌ 3-Methylmuconolactone in the cytosol. 4-Carboxymethyl-4-methylbut-2-en-1,4-olide methylmutase, encoded by WP_001295318.1.

Carbon fixation pathways in prokaryotes
- 3-hydroxypropanoyl-CoA(4-) ⇌ H2O + acryloyl-CoA(4-) in the cytosol. 3-Hydroxypropionyl-CoA hydro-lyase, encoded by (WCA_RS04860 or WCA_RS20740) or (WCA_RS07455 or WP_001069467.1).

Glycine, serine and threonine metabolism
- 2-Aminobut-2-enoate + H2O ⇌ 2-Oxobutanoate + Ammonium in the cytosol. 2-Aminobut-2-enoate aminohydrolase (spontaneous), encoded by WCA_RS07130.

Atrazine degradation
- Biuret + H2O ⇌ Allophanate + Ammonium in the cytosol. biuret amidohydrolase, encoded by WP_000114984.1 or WCA_RS23725.
- Biuret + H2O + H+ ⇌ CO2 + Ammonium + Urea in the cytosol. Biuret amidohydrolase, encoded by WP_000114984.1 or WCA_RS23725.

Transport, extracellular
- Benzamide [extracellular space] ⇌ Benzamide [periplasm]. Benzamide diffusion extracellular to periplasm, no gene assigned.

C5-branched dibasic acid metabolism
- (3S)-Citryl-CoA ⇌ Acetyl-CoA + H+ + Oxaloacetate in the cytosol. (3S)-citryl-CoA oxaloacetate-lyase (acetyl-CoA-forming), encoded by WCA_RS10895 or WP_000478684.1.

Oxidative phosphorylation
- 2 Ferrocytochrome C + Hydrogen peroxide + 2 H+ → 2 Ferricytochrome c + 2 H2O in the cytosol. Cytochrome c peroxidase (EC 1.11.1.5), encoded by WP_000784847.1.
- H2O + Diphosphate → H+ + 2 phosphate in the cytosol. Inorganic Diphosphatase (EC 3.6.1.1), encoded by WCA_RS18770 or WP_000055072.1.

Biosynthesis of siderophore group nonribosomal peptides
- H2O + Isochorismate → 2,3-Dihydro-2,3-dihydroxybenzoate + Pyruvate in the cytosol. isochorismatase (EC 3.3.2.1), encoded by WCA_RS13550 or WP_001007148.1.
- 2,3-Dihydro-2,3-dihydroxybenzoate + NAD+ ⇌ 2,3-Dihydroxybenzoate + H+ + NADH in the cytosol. 2,3-dihydro-2,3-dihydroxybenzoate dehydrogenase (EC 1.3.1.28), encoded by WCA_RS13545.

Polyketide sugar unit biosynthesis
- CDP-4-dehydro-3-6-dideoxy-D-glucose + H2O + NAD+ ⇌ CDP-4-dehydro-6-deoxy-D-glucose + H+ + NADH in the cytosol. CDP-4-dehydro-3,6-dideoxy-D-glucose:NAD+ 3-oxydoreductase, encoded by WP_000667052.1 or WP_000643334.1.
- CDP-4-dehydro-3-6-dideoxy-D-glucose + H2O + NADP+ ⇌ CDP-4-dehydro-6-deoxy-D-glucose + H+ + NADPH in the cytosol. CDP-4-dehydro-3,6-dideoxy-D-glucose:NADP+ 3-oxydoreductase, encoded by WP_000667052.1 or WP_000643334.1.

Nicotine degradation
- 2,3-Dimethylmalate ⇌ Propionate + Pyruvate in the cytosol. 2,3-Dimethylmalate pyruvate-lyase, encoded by WP_000639989.1.

Primary amine metabolism
- FAD + H2O + trimethylamine → FADH2 + H+ + Trimethylamine N-oxide in the cytosol. NADH:trimethylamine-N-oxide oxidoreductase, irreversible, encoded by WCA_RS11360 or WCA_RS07345.
- 2 H+ + NADH + Trimethylamine N-oxide → H2O + NAD+ + trimethylamine in the cytosol. NADH:trimethylamine-N-oxide oxidorductase, irreversible, encoded by WCA_RS07345 or WCA_RS11360.

Diterpenoid biosynthesis
- 2-Oxoglutarate + Gibberellin A9 + O2 ⇌ CO2 + Gibberellin A4 + Succinate in the cytosol. (Gibberellin-9),2-oxoglutarate:oxygen oxidoreductase (3beta-hydroxylating), encoded by WP_000004074.1.
- 2-Oxoglutarate + Gibberellin 20 + O2 → CO2 + Gibberellin 1 + Succinate in the cytosol. (Gibberellin-20),2-oxoglutarate:oxygen oxidoreductase (3beta-hydroxylating), encoded by WP_000004074.1.

Heparan sulfate degradation
- H2O + Lactulose → D-Fructose + D-Galactose in the cytosol. B-galactosidase (Lactulose), encoded by 1169324.3.1051_12.peg.

tRNA Charging
- L-Glutamyl-tRNA(Glu) + H+ + NADPH → L-Glutamate 1-semialdehyde + NADP+ + tRNA (Glu) in the cytosol. glutamyl-tRNA reductase (EC 1.2.1.70), encoded by WCA_RS14250 or WP_001299679.1.
- ATP + L-glutamate + tRNA (Glu) → AMP + L-Glutamyl-tRNA(Glu) + Diphosphate in the cytosol. Glutamyl-tRNA synthetase (EC 6.1.1.17), encoded by WCA_RS04635.

Inorganic ion metabolism
- Mercury + NADP+ ⇌ H+ + Hg2+ + NADPH in the cytosol. Hg:NADP+ oxidoreductase, encoded by WCA_RS06480.

Glycosphingolipid metabolism
- gibberellin A1(1-) + H2O → GA2 + D-Galactose in the cytosol. Beta-Galactosidase (EC 3.2.1.23), encoded by WCA_RS15840 or WP_000177868.1.

Arachidonic acid metabolism
- 5(S)-HPETE(1-) + 2 Reduced glutathione → 5(S)-HETE + Oxidized glutathione + H2O in the cytosol. Glutathione Peroxidase (EC 1.11.1.9), encoded by WCA_RS08150 or WP_001154187.1.

Bile acid synthesis
- 3a,7a-Dihydroxy-5b-24-oxocholestanoyl-CoA + CoA → chenodeoxycholoyl coenzyme a + Propanoyl-CoA in the cytosol. Propanoyl Coenzyme A C-Acyltransferase cytosolic, encoded by WCA_RS15850 or WP_001445686.1.
- NAD+ + 5beta-cholestane-3alpha,7alpha,26-triol ⇌ H+ + NADH + 3alpha,7alpha-dihydroxy-5beta-cholestan-26-al in the cytosol. Alcohol Dehydrogenase Bile Acid Biosynthesis, encoded by WCA_RS09425 or WCA_RS18565 or WP_000645191.1 or WCA_RS22075 or WCA_RS14105 or WP_001362455.1 or WCA_RS15920.

Histone phosphorylation
- Protein serine ⇌ [Protein]-D-serine in the cytosol. [Protein]-L-serine epimerase, encoded by WP_000201825.1 or WCA_RS20120.
- ATP + Protein histidine → ADP + H+ + Protein N-pros-phosphohistidine in the cytosol. ATP:protein-L-histidine N(pi)-phosphotransferase, encoded by WP_000095707.1 or WCA_RS00755 or WCA_RS05085.

Limonene and pinene degradation
- cis-2-Methyl-5-isopropylhexa-2,5-dienal + H2O + NAD+ ⇌ cis-2-Methyl-5-isopropylhexa-2,5-dienoic acid + 2 H+ + NADH in the cytosol. cis-2-Methyl-5-isopropylhexa-2,5-dienal dehydrogenase, encoded by WP_001289182.1 or WCA_RS23060 or WP_000799946.1.
- H2O + NAD+ + trans-2-Methyl-5-isopropylhexa-2,5-dienal ⇌ 2 H+ + NADH + trans-2-Methyl-5-isopropylhexa-2,5-dienoic acid in the cytosol. trans-2-Methyl-5-isopropylhexa-2,5-dienal dehydrogenase, encoded by WP_001289182.1 or WP_000799946.1 or WCA_RS23060.

Naphthalene degradation
- 2-Methylnaphthalene + Fumarate → Naphthyl-2-methyl-succinic acid in the cytosol. Spore photoproduct lyase (EC 4.1.99.-), encoded by WP_001076997.1.
- Naphthyl-2-methyl-succinic acid + Succinyl-CoA ⇌ Naphthyl-2-methyl-succinyl-CoA + Succinate in the cytosol. Acetyl-CoA:acetoacetyl-CoA transferase, alpha subunit (EC 2.8.3.8) (EC 2.8.3.-), encoded by (WCA_RS08235 or WCA_RS05450) and (WCA_RS08235 or WCA_RS05445).

D-Arginine and D-ornithine metabolism
- Ornithine ⇌ D-ornithinium(1+) in the cytosol. Ornithine racemase, encoded by WCA_RS04860 or WCA_RS20740.

Cyanoamino acid metabolism
- (Z)-Phenylacetaldehyde oxime ⇌ Benzyl cyanide + H2O in the cytosol. (Z)-phenylacetaldehyde-oxime hydro-lyase, encoded by WP_001147321.1 or WP_000197840.1 or WCA_RS19605 or WCA_RS14385.

CoA catabolism
- H2O + pantetheine → cysteaminium + (R)-Pantothenate in the cytosol. (R)-Pantetheine Amidohydrolase (EC 3.5.1.92), encoded by WCA_RS07990 or WP_000368473.1.
- N-[(R)-pantothenoyl]-L-cysteinate + ATP ⇌ N-((R)-4-Phosphopantothenoyl)-L-cysteine + ADP + H+ in the cytosol. ATP:Pantothenate 4-Phosphotransferase (EC 2.7.1.33), encoded by WCA_RS20100.

Lipoate metabolism
- ATP + Lipoate ⇌ lipoyl-AMP(1-) + Diphosphate in the cytosol. RE1944 (EC 2.3.1.65), encoded by WCA_RS17815 or WCA_RS17810.

Isoquinoline alkaloid biosynthesis
- 1,2-Dehydroreticulinium + NADPH ⇌ NADP+ + (R)-Reticuline in the cytosol. (R)-reticuline:NADP+ oxidoreductase, encoded by WCA_RS22545.
- S-Adenosyl-L-methionine + Phospholipid olefinic fatty acid ⇌ S-Adenosyl-L-homocysteine + H+ + Phospholipid methylene fatty acid in the cytosol. S-Adenosyl-L-methionine:unsaturated-phospholipid methyltransferase, encoded by WCA_RS20795.

Carbon fixation in photosynthetic organisms
- H2O + Sedoheptulose 1,7-bisphosphate → phosphate + Sedoheptulose 7-phosphate in the cytosol. Sedoheptulose 1,7-bisphosphate 1-phosphohydrolase, encoded by WCA_RS06405.

Selenoamino acid metabolism
- H2O + Se-Adenosylselenohomocysteine → Adenosine + Selenohomocysteine in the cytosol. Se-Adenosylselenohomocysteine Hydrolase (EC 3.3.1.1), encoded by WP_001007148.1.
- ATP + H2O + Selenide → AMP + phosphate + Selenophosphate in the cytosol. Selenophosphate Synthase (EC 2.7.9.3), encoded by WCA_RS07895 or (WP_000371928.1 or WP_001309541.1).